242231.10 (emmamglass/PATHGENN): Phenylalanine, tyrosine and tryptophan biosynthesis
Organism: Neisseria gonorrhoeae FA 1090
19 reactions and 24 genes.
The model file names no subsystems; reactions are grouped by the subsystem or pathway that their identifiers have in BiGG, VMH, KEGG or MetaCyc, so a group may be only a fragment of its pathway.
Identifiers like ngk:NGK_1905 are KEGG genes, often of other species, which seem to stand in for this genome's matching genes.

1. Shikimate 5-Dehydrogenase, EC 1.1.1.25, 1.1.1.282
   Shikimate + NADP <=> 3-Dehydroshikimate + NADPH + H+  (cytosol)
   Genes: ngk:NGK_1905 or ptp:RCA23_c30470

2. 3-DEHYDROQUINATE-DEHYDRATASE-RXN, EC 4.2.1.10
   5-Dehydroquinate <=> H2O + 3-Dehydroshikimate  (cytosol)
   Genes: ngo:NGO0740

3. L-Arogenate hydro-lyase (decarboxylating), EC 4.2.1.51, 4.2.1.91
   Pretyrosine + H+ => H2O + CO2 + L-Phenylalanine  (cytosol)
   Genes: bbay:A4V04_08065 or avi:Avi_0614 or dho:Dia5BBH33_14200 or ngo:NGO1510

4. Dahpsyn-Rxn.N, EC 2.5.1.54, 4.1.2.15
   D-Erythrose4-phosphate + H2O + Phosphoenolpyruvate => DAHP + Phosphate  (cytosol)
   Genes: ngo:NGO1695 or naq:D0T90_03270

5. 3-Dehydroquinate-Synthase-Rxn.D, EC 4.2.3.4
   DAHP => Phosphate + 5-Dehydroquinate  (cytosol)
   Genes: ngo:NGO0092

6. L-arogenate:2-oxoglutarate aminotransferase, EC 2.6.1.57, 2.6.1.78
   Oxaloacetate + Pretyrosine <=> L-Aspartate + Prephenate  (cytosol)
   Genes: ngo:NGO1329

7. Prephenate Dehydratase, EC 4.2.1.51, 4.2.1.91
   Prephenate + H+ => H2O + CO2 + Phenylpyruvate  (cytosol)
   Genes: bbay:A4V04_08065 or avi:Avi_0614 or dho:Dia5BBH33_14200 or ngo:NGO1510

8. Prephenate Dehydrogenase, EC 1.3.1.12
   NAD + Prephenate => NADH + CO2 + p-hydroxyphenylpyruvate  (cytosol)
   Genes: ngo:NGO1515

9. ATP:shikimate 3-phosphotransferase, EC 2.7.1.71
   ATP + Shikimate <=> ADP + H+ + 3-phosphoshikimate  (cytosol)
   Genes: ngo:NGO0093

10. 3-Phosphoshikimate 1-Carboxyvinyltransferase, EC 2.5.1.19
   Phosphoenolpyruvate + 3-phosphoshikimate => 5-O--1-Carboxyvinyl-3-phosphoshikimate + Phosphate  (cytosol)
   Genes: ncz:NCTC10294_00499 or ngo:NGO0900

11. Chorismate Synthase, EC 4.2.3.5
   5-O--1-Carboxyvinyl-3-phosphoshikimate => Phosphate + Chorismate  (cytosol)
   Genes: ngo:NGO1331

12. ANS, EC 4.1.3.27
   Chorismate + L-Glutamine => Anthranilate + Pyruvate + L-Glutamate + H+  (cytosol)
   Genes: ngo:NGO1204 or ngo:NGO0872

13. ANPRT, EC 2.4.2.18
   Anthranilate + PRPP => PPi + H+ + N-5-phosphoribosyl-anthranilate  (cytosol)
   Genes: ngo:NGO1203 or daa:AKL17_1428

14. Pra Isomerase, EC 5.3.1.24
   N-5-phosphoribosyl-anthranilate <=> 1-(2-carboxyphenylamino)-1-deoxyribulose 5-phosphate  (cytosol)
   Genes: ngo:NGO0261

15. 1-(2-Carboxyphenylamino)-1-deoxy-D-ribulose-5-phosphate, EC 4.1.1.48
   H+ + 1-(2-carboxyphenylamino)-1-deoxyribulose 5-phosphate => H2O + CO2 + Indoleglycerol phosphate  (cytosol)
   Genes: ngo:NGO1721

16. (1S,2R)-1-C-(Indol-3-Yl)Glycerol 3-Phosphate D-Glyceraldehyde-3-Phosphate-Lyase, EC 4.1.2.8, 4.2.1.20
   Indoleglycerol phosphate <=> Glyceraldehyde3-phosphate + indol  (cytosol)
   Genes: ngo:NGO0274 or ngo:NGO0248

17. L-Serine hydro-lyase (adding indoleglycerol-phosphate), EC 4.2.1.122, 4.2.1.20
   L-Serine + indol => L-Tryptophan + H2O  (cytosol)
   Genes: ngo:NGO0274 or ngo:NGO0248

18. Chorismate Pyruvate-Lyase (Amino-Accepting; Anthranilate-Forming), EC 4.1.3.27
   NH3 + Chorismate => H2O + Pyruvate + H+ + Anthranilate  (cytosol)
   Genes: ngo:NGO1204 or ngo:NGO0872

19. Chorismate Mutase, EC 5.4.99.5
   Chorismate => Prephenate  (cytosol)
   Genes: ngo:NGO1510

Genes: ncz:NCTC10294_00499, ngo:NGO0900, ngk:NGK_1905, ptp:RCA23_c30470, ngo:NGO0274, ngo:NGO0248, bbay:A4V04_08065, avi:Avi_0614, dho:Dia5BBH33_14200, ngo:NGO1510, ngo:NGO1204, ngo:NGO0872, ngo:NGO1331, ngo:NGO1695, naq:D0T90_03270, ngo:NGO1329, ngo:NGO0740, ngo:NGO0261, ngo:NGO1203, daa:AKL17_1428, ngo:NGO1721, ngo:NGO1515, ngo:NGO0092, ngo:NGO0093